A KEGG organism pathway
Organism: Chlamydia muridarum Nigg3 clone G0.1.1 (Prokaryotes > Bacteria > Chlamydiota > Chlamydia)
Genes are placed on KEGG's reference pathway by orthology. The organism may not use every step.
Only part of this genome's gene assignments is listed here.

[Reactions]
  4-Methyl-2-oxopentanoate + Thiamin diphosphate => 3-Methyl-1-hydroxybutyl-ThPP. 4-Methyl-2-oxopentanoate + Thiamin diphosphate <=> 3-Methyl-1-hydroxybutyl-ThPP + CO2 (R07601, EC 1.2.4.4). Catalysed by 2-oxoisovalerate dehydrogenase E1 component: NC80_03115.
  3-Methyl-1-hydroxybutyl-ThPP + Enzyme N6-(lipoyl)lysine <=> [Dihydrolipoyllysine-residue (2-methylpropanoyl)transferase] S-(3-methylbutanoyl)dihydrolipoyllysine + Thiamin diphosphate (R07602, EC 1.2.4.4). Catalysed by 2-oxoisovalerate dehydrogenase E1 component: NC80_03115.
  Enzyme N6-(dihydrolipoyl)lysine => Enzyme N6-(lipoyl)lysine. Enzyme N6-(dihydrolipoyl)lysine + NAD+ <=> Enzyme N6-(lipoyl)lysine + NADH + H+ (R07618, EC 1.8.1.4). Catalysed by dihydrolipoyl dehydrogenase: NC80_04270.
  L-Leucine <=> 4-Methyl-2-oxopentanoate. L-Leucine + H2O + NAD+ <=> 4-Methyl-2-oxopentanoate + Ammonia + NADH + H+ (R01088, EC 1.4.1.9). Catalysed by leucine dehydrogenase: NC80_00795.
  3-Methyl-2-oxobutanoic acid + Thiamin diphosphate => 2-Methyl-1-hydroxypropyl-ThPP. 3-Methyl-2-oxobutanoic acid + Thiamin diphosphate <=> 2-Methyl-1-hydroxypropyl-ThPP + CO2 (R07599, EC 1.2.4.4). Catalysed by 2-oxoisovalerate dehydrogenase E1 component: NC80_03115.
  2-Methyl-1-hydroxypropyl-ThPP + Enzyme N6-(lipoyl)lysine <=> [Dihydrolipoyllysine-residue (2-methylpropanoyl)transferase] S-(2-methylpropanoyl)dihydrolipoyllysine + Thiamin diphosphate (R07600, EC 1.2.4.4). Catalysed by 2-oxoisovalerate dehydrogenase E1 component: NC80_03115.
  (S)-3-Methyl-2-oxopentanoic acid + Thiamin diphosphate => 2-Methyl-1-hydroxybutyl-ThPP. (S)-3-Methyl-2-oxopentanoic acid + Thiamin diphosphate <=> 2-Methyl-1-hydroxybutyl-ThPP + CO2 (R07603, EC 1.2.4.4). Catalysed by 2-oxoisovalerate dehydrogenase E1 component: NC80_03115.
  Enzyme N6-(lipoyl)lysine + 2-Methyl-1-hydroxybutyl-ThPP => [Dihydrolipoyllysine-residue (2-methylpropanoyl)transferase] S-(2-methylbutanoyl)dihydrolipoyllysine + Thiamin diphosphate. 2-Methyl-1-hydroxybutyl-ThPP + Enzyme N6-(lipoyl)lysine <=> [Dihydrolipoyllysine-residue (2-methylpropanoyl)transferase] S-(2-methylbutanoyl)dihydrolipoyllysine + Thiamin diphosphate (R07604, EC 1.2.4.4). Catalysed by 2-oxoisovalerate dehydrogenase E1 component: NC80_03115.
  L-Valine <=> 3-Methyl-2-oxobutanoic acid. L-Valine + H2O + NAD+ <=> 3-Methyl-2-oxobutanoic acid + Ammonia + NADH + H+ (R01434, EC 1.4.1.9). Catalysed by leucine dehydrogenase: NC80_00795.

Name of this pathway: Valine, leucine and isoleucine degradation - Chlamydia muridarum Nigg3 clone G0.1.1
KEGG pathway cmm00280
Class: Metabolism > Amino acid metabolism
